Glycolysis / Gluconeogenesis in Thalassolituus oleivorans MIL-1
Subsystem of KBase model GCF_000355675.1, a genome-scale metabolic model of Thalassolituus oleivorans MIL-1. It holds 17 reactions and 23 genes.
The model file names no subsystems; reactions are grouped by the subsystem or pathway that their identifiers have in BiGG, VMH, KEGG or MetaCyc, so a group may be only a fragment of its pathway.

- ATP + Oxaloacetate → ADP + CO2 + Phosphoenolpyruvate in the cytosol. ATP:oxaloacetate carboxy-lyase (transphosphorylating;phosphoenolpyruvate-forming) (EC 4.1.1.49), encoded by TOL_RS17550.
- 2-Phospho-D-glycerate ⇌ H2O + Phosphoenolpyruvate in the cytosol. 2-phospho-D-glycerate hydro-lyase (phosphoenolpyruvate-forming) (EC 4.2.1.11), encoded by eno [TOL_RS14840].
- NAD + L-Lactate ⇌ NADH + Pyruvate + H+ in the cytosol. (S)-Lactate:NAD+ oxidoreductase (EC 1.1.1.27), encoded by TOL_RS13340.
- Pyruvate + TPP + H+ → CO2 + 2-Hydroxyethyl-ThPP in the cytosol. pyruvate:thiamin diphosphate acetaldehydetransferase (decarboxylating) (EC 1.2.4.1, 2.2.1.6, 4.1.1.1), encoded by (ilvN [TOL_RS13790] and TOL_RS13795) or aceE [TOL_RS03430].
- Lipoamide + 2-Hydroxyethyl-ThPP ⇌ TPP + S-Acetyldihydrolipoamide in the cytosol. 2-(alpha-Hydroxyethyl)thiamine diphosphate:lipoamide (EC 1.2.4.1), encoded by aceE [TOL_RS03430].
- Acetyl-CoA + Dihydrolipoamide ⇌ CoA + S-Acetyldihydrolipoamide in the cytosol. acetyl-CoA:enzyme N6-(dihydrolipoyl)lysine S-acetyltransferase (EC 2.3.1.12), encoded by TOL_RS03435.
- 2-Phospho-D-glycerate ⇌ 3-Phosphoglycerate in the cytosol. 2-Phospho-D-glycerate 2,3-phosphomutase (EC 5.4.2.1, 5.4.2.11, 5.4.2.12), encoded by TOL_RS00225 or gpmI [TOL_RS14370].
- ATP + 3-Phosphoglycerate ⇌ ADP + 1,3-Bisphospho-D-glycerate in the cytosol. ATP:3-phospho-D-glycerate 1-phosphotransferase (EC 2.7.2.3), encoded by TOL_RS15780.
- NADPH + H+ + 1,3-Bisphospho-D-glycerate → NADP + Phosphate + Glyceraldehyde3-phosphate in the cytosol. D-Glyceraldehyde-3-phosphate:NADP+ oxidoreductase(phosphorylating) (EC 1.2.1.13, 1.2.1.59), encoded by TOL_RS10010.
- Glyceraldehyde3-phosphate ⇌ Glycerone-phosphate in the cytosol. D-glyceraldehyde-3-phosphate aldose-ketose-isomerase (EC 5.3.1.1), encoded by tpiA [TOL_RS13135].
- NAD + Ethanol ⇌ NADH + H+ + Acetaldehyde in the cytosol. Ethanol:NAD+ oxidoreductase (EC 1.1.1.1, 1.1.1.71), encoded by TOL_RS13375 and TOL_RS08855 and ahr [TOL_RS15955].
- H2O + NAD + Acetaldehyde → NADH + Acetate + 2 H+ in the cytosol. Acetaldehyde:NAD+ oxidoreductase (EC 1.2.1.3, 1.2.1.5), encoded by TOL_RS07515 and TOL_RS06855 and TOL_RS01080 and exaC [TOL_RS15805].
- ATP + CoA + Acetate ⇌ PPi + AMP + Acetyl-CoA + H+ in the cytosol. Acetate:CoA ligase (AMP-forming) (EC 6.2.1.1), encoded by acs [TOL_RS05275].
- Glucose-1-phosphate ⇌ D-glucose-6-phosphate in the cytosol. alpha-D-Glucose 1-phosphate 1,6-phosphomutase (EC 5.4.2.2, 5.4.2.5), encoded by pgm [TOL_RS08440].
- D-glucose-6-phosphate ⇌ beta-D-Glucose 6-phosphate in the cytosol. alpha-D-Glucose 6-phosphate ketol-isomerase (EC 5.1.3.15, 5.3.1.9), encoded by pgi [TOL_RS14510].
- beta-D-Glucose 6-phosphate ⇌ D-fructose-6-phosphate in the cytosol. beta-D-Glucose 6-phosphate ketol-isomerase (EC 5.3.1.9), encoded by pgi [TOL_RS14510].
- D-Glucose ⇌ beta-D-Glucose in the cytosol. D-glucose 1-epimerase (EC 5.1.3.3), encoded by TOL_RS11585.

Genes: TOL_RS17550, aceE, TOL_RS07515, TOL_RS06855, TOL_RS01080, exaC, pgi, TOL_RS13340, tpiA, TOL_RS03435, TOL_RS15780, TOL_RS00225, gpmI, TOL_RS13375, TOL_RS08855, ahr, ilvN, TOL_RS13795, eno, acs, TOL_RS10010, pgm, TOL_RS11585